One subsystem of AGORA2 Lachnospiraceae bacterium 3 1 57FAA CT1, a genome-scale metabolic model of Lachnospiraceae bacterium 3 1 57FAA CT1, version 2.01: 3 reactions and 5 genes.
Reactions are grouped by the subsystem they have in other AGORA2 strains.

reaction | equation | compartment | EC | gene rule | PMID
Superoxide Dismutase | 2 H+ + 2 superoxide -> Hydrogen peroxide + O2 | cytoplasm | 1.15.1.1 | HMPREF0994_RS02465 | -
hydrogen peroxide reductase (thioredoxin) | Hydrogen peroxide + Reduced thioredoxin -> 2 H2O + Oxidized thioredoxin | cytoplasm | 1.11.1.7 | HMPREF0994_RS22815 or HMPREF0994_RS11130 or HMPREF0994_RS32865 | -
Hydrogen-Peroxide:Hydrogen-Peroxide Oxidoreductase Ec:1.11.1.6 | 2 Hydrogen peroxide -> 2 H2O + O2 | cytoplasm | 1.11.1.6 | HMPREF0994_RS08135 | -

Subsystem: ROS detoxification